One subsystem of AGORA2 Corynebacterium glucuronolyticum ATCC 51867, a genome-scale metabolic model of Corynebacterium glucuronolyticum ATCC 51867, version 2.01: 9 reactions and 11 genes.

- ATP + L-fucose → ADP + L-Fucose 1-phosphate + H+ in the cytosol. Fucokinase (EC 2.7.1.52), encoded by g.2213.peg.1343. MetaNetX MNXR99595.
- D-Mannitol + NAD+ ⇌ D-Fructose + H+ + NADH in the cytosol. D-mannitol dehydrogenase (EC 1.1.1.67, 1.1.1.11), encoded by g.2213.peg.1184. MetaNetX MNXR79224.
- ATP + D-Fructose → ADP + D-Fructose 6-phosphate + H+ in the cytosol. Hexokinase (D-Fructose:ATP) (EC 2.7.1.1, 2.7.1.4), encoded by g.2213.peg.1483. KEGG R00867; MetaNetX MNXR100614.
- D-Mannose 6-phosphate ⇌ D-Fructose 6-phosphate in the cytosol. Mannose-6-Phosphate Isomerase (EC 5.3.1.8), encoded by g.2213.peg.2370 or g.2213.peg.100. KEGG R01819; MetaNetX MNXR101382.
- ATP + D-Fructose → ADP + D-Fructose 1-phosphate + H+ in the cytosol. Ketohexokinase (EC 2.7.1.3), encoded by g.2213.peg.1085. Rhea 18148; KEGG R00866; MetaNetX MNXR100936.
- D-Fructose 1-phosphate ⇌ Dihydroxyacetone phosphate + D-Glyceraldehyde in the cytosol. D-Fructose 1-Phosphate D-Glyceraldehyde-3-Phosphate-Lyase (EC 4.1.2.13), encoded by g.2213.peg.896. Rhea 30854; KEGG R02568; MetaNetX MNXR99460.
- ATP + D-Glyceraldehyde → ADP + Glyceraldehyde 3-phosphate + H+ in the cytosol. Triokinase (EC 2.7.1.28), encoded by g.2213.peg.368. KEGG R01059; MetaNetX MNXR104940.
- D-glucose ⇌ D-Fructose in the cytosol. xylose isomerase (EC 5.3.1.5), encoded by g.2213.peg.1550 or g.2213.peg.1722. MetaNetX MNXR93649.
- D-Mannose 1-phosphate ⇌ D-Mannose 6-phosphate in the cytosol. Phosphomannomutase (EC 5.4.2.8), encoded by g.2213.peg.898. Rhea 11143; KEGG R01818; MetaNetX MNXR101729.

Genes: g.2213.peg.896, g.2213.peg.1343, g.2213.peg.1483, g.2213.peg.1085, g.2213.peg.2370, g.2213.peg.100, g.2213.peg.1184, g.2213.peg.898, g.2213.peg.368, g.2213.peg.1550, g.2213.peg.1722

Subsystem: Fructose and mannose metabolism